A KEGG organism pathway
Organism: Oscillatoria nigro-viridis (Prokaryotes > Bacteria > Cyanobacteriota > Phormidium)
Genes are placed on KEGG's reference pathway by orthology. The organism may not use every step.

Reaction sequence 1
(1) Sulfate => Adenylyl sulfate. ATP + Sulfate <=> Diphosphate + Adenylyl sulfate (R00529, EC 2.7.7.4). Catalysed by sulfate adenylyltransferase: Osc7112_3571.
(2) Adenylyl sulfate => 3'-Phosphoadenylyl sulfate. ATP + Adenylyl sulfate <=> ADP + 3'-Phosphoadenylyl sulfate (R00509, EC 2.7.1.25). Catalysed by adenylylsulfate kinase: Osc7112_0136.
(3) 3'-Phosphoadenylyl sulfate => Sulfite. Thioredoxin + 3'-Phosphoadenylyl sulfate <=> Thioredoxin disulfide + Sulfite + Adenosine 3',5'-bisphosphate (R02021, EC 1.8.4.8). Catalysed by phosphoadenosine phosphosulfate reductase: Osc7112_1231.
(4) Sulfite => Hydrogen sulfide. Hydrogen sulfide + 6 Oxidized ferredoxin + 3 H2O <=> Sulfite + 6 Reduced ferredoxin + 6 H+ (R00859, EC 1.8.7.1). Catalysed by sulfite reductase (ferredoxin): Osc7112_0155.

Further reactions
  Hydrogen sulfide => L-Cysteine. O-Acetyl-L-serine + Hydrogen sulfide <=> L-Cysteine + Acetate (R00897, EC 2.5.1.47). Catalysed by cysteine synthase: Osc7112_2632, Osc7112_3036, Osc7112_4657.

Name of this pathway: Sulfur cycle - Oscillatoria nigro-viridis
KEGG pathway oni01320
Class: Pathway map

Sulfur is one of the six most common chemical elements CHNOPS that constitute living organisms. This map shows a biogeochemical cycle of sulfur compounds and how different microorganisms are responsible for chemical transformations under different environments including atmospheric, hydrospheric and lithospheric environments. Details of chemical reactions and responsible enzymes are shown in map00920 for Sulfur metabolism. Here chemical transformations are represented by KEGG modules, including sulfur reduction from elemental sulfur to hydrogen sulfide by sulfur-reducing bacteria and archaea, sulfide oxidation from hydrogen sulfide to elemental sulfur by sulfur-oxidizing phototrophs, sulfur oxidataion from thiosulfate to sulfate by sulfur-oxidizing chemotrophs, dissimilatory sulfate reduction by sulfate-reducing bacteria and archaea, and assimilatory sulfate reduction by both prokaryotes and eukaryotes excluding animals.

Modules complete in this genome
  Cysteine biosynthesis, serine => cysteine (M00021)
  Assimilatory sulfate reduction, sulfate => H2S (M00176)
